One subsystem of model_thermofilum_v4 (SophiaSantos/DesignOptimizationMicrobialCommunities), a genome-scale metabolic model of an organism or community that the file does not name: 17 reactions and 16 genes.

1. ATP + L-Glutamate + Ammonia => ADP + Orthophosphate + L-Glutamine, EC 6.3.1.2
   Ammonia + ATP + L-Glutamate -> L-Glutamine + ADP + Orthophosphate  (cytoplasmic)
   Genes: N186_RS06440
   KEGG R00253

2. L-Glutamine + D-Fructose 6-phosphate <=> L-Glutamate + D-Glucosamine 6-phosphate, EC 2.6.1.16
   L-Glutamine + D-Fructose 6-phosphate <-> D-Glucosamine 6-phosphate + L-Glutamate  (cytoplasmic)
   Genes: N186_RS06470
   KEGG R00768

3. L-Alanine + 2-Oxoglutarate <=> Pyruvate + L-Glutamate, EC 2.6.1.2
   L-Alanine + 2-Oxoglutarate <-> L-Glutamate + Pyruvate  (cytoplasmic)
   KEGG R00258

4. L-Glutamate + NADP+ + H2O <=> 2-Oxoglutarate + Ammonia + NADPH + H+, EC 1.4.1.4, 1.4.1.3, 1.4.1.13
   NADP+ + L-Glutamate + H2O <-> NADPH + Ammonia + 2-Oxoglutarate + H+  (cytoplasmic)
   Genes: N186_RS00020 or N186_RS02455 or N186_RS05850
   KEGG R00248

5. L-Aspartate + 2-Oxoglutarate <=> Oxaloacetate + L-Glutamate, EC 2.6.1.1
   L-Aspartate + 2-Oxoglutarate <-> Oxaloacetate + L-Glutamate  (cytoplasmic)
   Genes: N186_RS06165 or N186_RS01290 or N186_RS00965 or N186_RS08755
   KEGG R00355

6. L-Glutamate + NAD+ + H2O <=> 2-Oxoglutarate + Ammonia + NADH + H+, EC 1.4.1.2, 1.4.1.3, 1.4.1.14
   NAD+ + L-Glutamate + H2O <-> Ammonia + NADH + 2-Oxoglutarate + H+  (cytoplasmic)
   Genes: N186_RS02455
   KEGG R00243

7. 2 L-Glutamate + NADP+ <=> L-Glutamine + 2-Oxoglutarate + NADPH + H+, EC 1.4.1.13
   NADP+ + 2 L-Glutamate <-> L-Glutamine + NADPH + 2-Oxoglutarate + H+  (cytoplasmic)
   Genes: N186_RS00020
   KEGG R00114

8. 4-Aminobutanoate + 2-Oxoglutarate <=> Succinate semialdehyde + L-Glutamate, EC 2.6.1.19
   4-Aminobutanoate + 2-Oxoglutarate <-> Succinate semialdehyde + L-Glutamate  (cytoplasmic)
   Genes: N186_RS03735
   KEGG R01648

9. L-Glutamate => 4-Aminobutanoate + CO2, EC 4.1.1.15
   L-Glutamate -> CO2 + 4-Aminobutanoate  (cytoplasmic)
   KEGG R00261

10. Succinate semialdehyde + NAD+ + H2O => Succinate + NADH + H+, EC 1.2.1.24, 1.2.1.16
   Succinate semialdehyde + NAD+ + H2O -> Succinate + NADH + H+  (cytoplasmic)
   KEGG R00713

11. 2 ATP + H2O + L-Glutamine + H+ + HCO3- => Orthophosphate + 2 ADP + L-Glutamate + Carbamoyl phosphate, EC 6.3.5.5
   L-Glutamine + 2 ATP + H2O + HCO3- + H+ -> 2 ADP + Orthophosphate + L-Glutamate + Carbamoyl phosphate  (cytoplasmic)
   KEGG R00575

12. Carbamoyl phosphate + L-Aspartate => Orthophosphate + N-Carbamoyl-L-aspartate, EC 2.1.3.2
   L-Aspartate + Carbamoyl phosphate -> N-Carbamoyl-L-aspartate + Orthophosphate  (cytoplasmic)
   Genes: N186_RS01340
   KEGG R01397

13. L-Glutamine + H2O => L-Glutamate + Ammonia, EC 4.3.3.6, 6.3.5.13, 1.4.1.14, 1.4.1.13, 3.5.1.2, 4.3.2.10, 6.3.4.2, 1.4.7.1, 3.5.1.38, 6.3.5.2, 6.3.5.5, 6.3.5.4
   L-Glutamine + H2O -> Ammonia + L-Glutamate  (cytoplasmic)
   Genes: N186_RS06805 or N186_RS05015 or N186_RS03295 or N186_RS00020
   KEGG R00256

14. L-Asparagine + H2O => L-Aspartate + Ammonia, EC 3.5.5.4, 3.5.1.1, 3.5.1.38
   L-Asparagine + H2O -> L-Aspartate + Ammonia  (cytoplasmic)
   Genes: N186_RS05575
   KEGG R00485

15. ATP + L-Aspartate + Ammonia => AMP + Diphosphate + L-Asparagine, EC 6.3.1.1, 6.3.5.4
   L-Aspartate + Ammonia + ATP -> Diphosphate + L-Asparagine + AMP  (cytoplasmic)
   Genes: N186_RS00760
   KEGG R00483

16. GTP + IMP + L-Aspartate => GDP + Orthophosphate + N6-(1,2-Dicarboxyethyl)-AMP, EC 6.3.4.4
   L-Aspartate + GTP + IMP -> Orthophosphate + GDP + N6-(1,2-Dicarboxyethyl)-AMP  (cytoplasmic)
   KEGG R01135

17. N6-(1,2-Dicarboxyethyl)-AMP <=> Fumarate + AMP, EC 4.3.2.2
   N6-(1,2-Dicarboxyethyl)-AMP <-> Fumarate + AMP  (cytoplasmic)
   KEGG R01083

Genes: N186_RS06440, N186_RS06470, N186_RS05575, N186_RS00020, N186_RS02455, N186_RS05850, N186_RS06165, N186_RS01290, N186_RS00965, N186_RS08755, N186_RS00760, N186_RS03735, N186_RS06805, N186_RS05015, N186_RS03295, N186_RS01340

Subsystem: Alanine, aspartate and glutamate metabolism